Lysine degradation in Chlorobium phaeobacteroides (strain BS1)
Subsystem of Path2Models BMID000000141762, a genome-scale metabolic model of Chlorobium phaeobacteroides (strain BS1). It holds 6 reactions and 6 genes.
The model assigns no subsystems; reactions are grouped by the KEGG pathway of their KEGG reaction, so a group may be only a fragment of its pathway. Arrows are two-way because the pipeline did not curate directions.

reaction | equation | compartment | EC | gene rule | PMID
MNXR3345_i: L-Lysine 2,3-aminomutase | L-lysinium(1+) <-> (3S)-3,6-diammoniohexanoate | intracellular | 5.4.3.2 | Cphamn1_1421 or Cphamn1_1649 or MetaCyc_GHME_1458_MONOMER or MetaCyc_GHME_1693_MONOMER | -
MNXR6765_i: (3S)-3,6-Diaminohexanoate 5,6-aminomutase | (3S)-3,6-diammoniohexanoate <-> (3S,5S)-3,5-diammoniohexanoate | intracellular | 5.4.3.3 | - | -
MNXR7279_i: L-erythro-3,5-diaminohexanoate:NAD+ oxidoreductase (deaminating) | H(+) + NADH(2-) + NH4(+) + (5S)-5-amino-3-oxohexanoic acid zwitterion <-> (3S,5S)-3,5-diammoniohexanoate + H2O + NAD(+) | intracellular | 1.4.1.11, 1.4.1.- | - | -
MNXR6959_i: 4-Trimethylammoniobutanal:NAD+ 1-oxidoreductase | H2O + NAD(+) + 4-trimethylammoniobutanal <-> 2 H(+) + NADH(2-) + 4-(trimethylammonio)butanoate | intracellular | 1.2.1.3, 1.2.1.47 | Cphamn1_2121 | -
MNXR1863_i: (S)-3-Hydroxybutanoyl-CoA hydro-lyase | H2O + crotonoyl-CoA(4-) <-> (S)-3-hydroxybutanoyl-CoA(4-) | intracellular | 4.2.1.-, 4.2.1.116, 4.2.1.17, 4.2.1.55 | MetaCyc_GHME_2163_MONOMER | -
MNXR8615_i: L-3-Aminobutyryl-CoA ammonia-lyase | NH4(+) + crotonoyl-CoA(4-) <-> L-3-aminobutanoyl-CoA(3-) | intracellular | 4.3.1.14 | - | -